A KEGG organism pathway
Organism: Streptomyces sp. Go-475 (Prokaryotes > Bacteria > Actinomycetota > Streptomyces)
Genes are placed on KEGG's reference pathway by orthology. The organism may not use every step.
Only part of this genome's gene assignments is listed here.

[Reactions]
* Homogentisate => 4-Maleylacetoacetate. Homogentisate + Oxygen <=> 4-Maleylacetoacetate (R02519, EC 1.13.11.5). Catalysed by homogentisate 1,2-dioxygenase: hmgA (C1703_07280).
* Acrylamide => Acrylic acid. Acrylic acid + Ammonia <=> Acrylamide + H2O (R05551, EC 3.5.1.4). Catalysed by amidase: gatA3 (C1703_35400).
* 2-Phenylacetamide => Phenylacetic acid. 2-Phenylacetamide + H2O <=> Phenylacetic acid + Ammonia (R02540, EC 3.5.1.4). Catalysed by amidase: gatA3.

Name of this pathway: Styrene degradation - Streptomyces sp. Go-475
KEGG pathway stpg00643
Class: Metabolism > Xenobiotics biodegradation and metabolism
